Nucleotides and nucleic acids in an organism or community that the file does not name
Subsystem of GCF_027687515.1 (pascalaldo/bigg_models_data), a genome-scale metabolic model of an organism or community that the file does not name. It holds 7 reactions and 3 genes.
The model file names no subsystems; reactions are grouped by the subsystem or pathway that their identifiers have in BiGG, VMH, KEGG or MetaCyc, so a group may be only a fragment of its pathway.

- ATP + Deoxycytidine => ADP + DCMP + H+ in the cytosol. Deoxycytidine kinase (EC 2.7.1.145, 2.7.1.213, 2.7.1.74), encoded by CLOINNGCF_027687515_06225. Rhea 46040, 46041; KEGG R01666; MetaNetX MNXR95433.
- GTP + NAD+ => GDP + H+ + NADP+ in the cytosol. NAD kinase  GTP (EC 2.7.1.23), encoded by CLOINNGCF_027687515_00300. MetaNetX MNXR101883.
- DATP + NAD+ => DADP + H+ + NADP+ in the cytosol. NAD kinase  dATP (EC 2.7.1.23), encoded by CLOINNGCF_027687515_00300. MetaNetX MNXR101884.
- DGTP + NAD+ => DGDP + H+ + NADP+ in the cytosol. NAD kinase  dGTP (EC 2.7.1.23), encoded by CLOINNGCF_027687515_00300. MetaNetX MNXR101885.
- DCTP + NAD+ => DCDP + H+ + NADP+ in the cytosol. NAD kinase  dCTP (EC 2.7.1.23), encoded by CLOINNGCF_027687515_00300. MetaNetX MNXR101886.
- DTTP + NAD+ => DTDP + H+ + NADP+ in the cytosol. NAD kinase  dTTP (EC 2.7.1.23), encoded by CLOINNGCF_027687515_00300. MetaNetX MNXR101887.
- ATP + 2-(Formamido)-N1-(5-phospho-D-ribosyl)acetamidine => ADP + 5-amino-1-(5-phospho-D-ribosyl)imidazole + H+ + Phosphate in the cytosol. Phosphoribosylaminoimidazole synthetase (EC 6.3.3.1), encoded by CLOINNGCF_027687515_00060. Rhea 23032, 23033; MetaNetX MNXR138720.

Genes: CLOINNGCF_027687515_06225, CLOINNGCF_027687515_00300, CLOINNGCF_027687515_00060